Glyoxylate and dicarboxylate metabolism in Cutibacterium acnes HL025PA1
Subsystem of AGORA2 Cutibacterium acnes HL025PA1, a genome-scale metabolic model of Cutibacterium acnes HL025PA1, version 2.01. It holds 6 reactions and 5 genes.

1. 2-Hydroxy-3-oxoadipate glyoxylate-lyase (carboxylating)
   2-Hydroxy-3-oxoadipate + Carbon dioxide ⇌ 2-Oxoglutarate + glyoxylate + proton  (cytosol)
   Genes: HMPREF9587_RS03000

2. Glyoxylate Oxidase
   glyoxylate + Water + Nicotinamide adenine dinucleotide → 2 proton + Nicotinamide adenine dinucleotide - reduced + oxalate(2-)  (cytosol)
   Genes: WP_002516030.1

3. Glycerate Kinase, EC 2.7.1.165, 2.7.1.31
   ATP + D-glycerate → D-Glycerate 2-phosphate + ADP + proton  (cytosol)
   Genes: WP_002524933.1 or HMPREF9587_RS04570

4. Ketohexokinase (D-Xylulose), EC 2.7.1.5
   ATP + D-xylulose → ADP + proton + D-Xylulose 1-phosphate  (cytosol)

5. D-Fructose 1-Phosphate D-Glyceraldehyde-3-Phosphate-Lyase, EC 4.1.2.19
   D-Xylulose 1-phosphate ⇌ Dihydroxyacetone phosphate + glycolaldehyde  (cytosol)

6. Phosphoglycolate Phosphatase, EC 3.1.3.18
   2-phosphonatoglycolate(3-) + Water → glycolate + hydrogenphosphate  (cytosol)
   Genes: HMPREF9587_RS08410